Pentose and glucuronate interconversions in an organism or community that the file does not name
Subsystem of Leaf33 (apachecolab/GEM-Generation-Pipeline), a genome-scale metabolic model of an organism or community that the file does not name. It holds 9 reactions and 6 genes.

- D-Altronate => 2-Dehydro-3-deoxy-D-gluconate + H_2O in the cytosol. Altronate hydrolase (EC 4.2.1.7), encoded by WP_056426966.1.
- 2-Dehydro-3-deoxy-D-gluconate + ATP => 2-Dehydro-3-deoxy-D-gluconate 6-phosphate + ADP + H+ in the cytosol. 2-dehydro-3-deoxygluconokinase (EC 2.7.1.178, 2.7.1.45), encoded by WP_056429131.1.
- 2 5 Dioxopentanoate + H_2O + NADP+ <=> 2-Oxoglutarate + 2 H+ + NADPH in the cytosol. Ketoglutarate semialdehyde dehydrogenase, encoded by WP_056425183.1.
- D-Glucuronate <=> D-Fructuronate in the cytosol. Glucuronate isomerase (D-glucuronate) (EC 5.3.1.12), encoded by WP_056426969.1.
- D-Mannonate + NAD+ <=> D-Fructuronate + H+ + NADH in the cytosol. Mannonate oxidoreductase (EC 1.1.1.57), encoded by WP_056425189.1.
- D-Galacturonate <=> D-Tagaturonate in the cytosol. Glucuronate isomerase (D-galacturonate) (EC 5.3.1.12), encoded by WP_056426969.1.
- D-Altronate + NAD+ <=> H+ + NADH + D-Tagaturonate in the cytosol. Tagaturonate reductase (EC 1.1.1.58), no gene assigned.
- D-Mannonate => 2-Dehydro-3-deoxy-D-gluconate + H_2O in the cytosol. D-mannonate hydrolyase (EC 4.2.1.8), encoded by WP_235524140.1.
- D-Xylose <=> xylu D c in the cytosol. Xylose isomerase (EC 5.3.1.5), no gene assigned.

Genes: WP_056426966.1, WP_056429131.1, WP_056425183.1, WP_056426969.1, WP_056425189.1, WP_235524140.1